# Starch and sucrose metabolism - Helicobacter pylori SJM180
KEGG pathway hpm00500
Organism: Helicobacter pylori SJM180 (Prokaryotes > Bacteria > Campylobacterota > Helicobacter)
Projected from a reference pathway through KEGG orthologs, so not all of it need apply to this organism.
Class: Metabolism > Carbohydrate metabolism

## Reactions
D-Glucose 1-phosphate => UDP-glucose. UTP + D-Glucose 1-phosphate <=> Diphosphate + UDP-glucose (R00289, EC 2.7.7.9). Catalysed by UTP--glucose-1-phosphate uridylyltransferase: HPSJM_03290.
D-Glucose 1-phosphate <=> D-Glucose 6-phosphate (R08639, EC 5.4.2.2). Catalysed by phosphomannomutase / phosphoglucomutase: HPSJM_06375.
D-Glucose => D-Glucose 6-phosphate. ATP + D-Glucose <=> ADP + D-Glucose 6-phosphate (R00299, EC 2.7.1.2). Catalysed by glucokinase: glk (HPSJM_05445).
D-Glucose 6-phosphate <=> D-Fructose 6-phosphate (R00771, EC 5.3.1.9). Catalysed by glucose-6-phosphate isomerase: pgi (HPSJM_05795).
